Benzoxazinoid biosynthesis in Niastella koreensis (strain DSM 17620 / KACC 11465 / GR20-10)
Subsystem of Path2Models BMID000000140932, a genome-scale metabolic model of Niastella koreensis (strain DSM 17620 / KACC 11465 / GR20-10). It holds 1 reaction and 3 genes.
The model assigns no subsystems; reactions are grouped by the KEGG pathway of their KEGG reaction, so a group may be only a fragment of its pathway. Arrows are two-way because the pipeline did not curate directions.

reaction | equation | compartment | EC | gene rule | PMID
(1S,2R)-1-C-(indol-3-yl)glycerol 3-phosphate D-glyceraldehyde-3-phosphate-lyase | indole + D-glyceraldehyde 3-phosphate <=> (1S,2R)-1-C-(indol-3-yl)glycerol 3-phosphate(2-) | intracellular | 4.1.2.8, 4.2.1.20 | Niako_0363 or MetaCyc_GHC3_366_MONOMER or MetaCyc_GHC3_367_MONOMER | -